A KEGG organism pathway
Organism: Methylobacterium sp. AMS5 (Prokaryotes > Bacteria > Alphaproteobacteria > Methylobacterium)
Genes are placed on KEGG's reference pathway by orthology. The organism may not use every step.

[Reaction sequence 1]
1. Pyruvate => (S)-2-Acetolactate. (S)-2-Acetolactate + CO2 <=> 2 Pyruvate (R00226, EC 2.2.1.6). Catalysed by acetolactate synthase I/II/III large subunit: Y590_23545, Y590_24880; acetolactate synthase I/III small subunit: Y590_24890.
2. (S)-2-Acetolactate <=> 3-Hydroxy-3-methyl-2-oxobutanoic acid (R05071, EC 1.1.1.86). Catalysed by ketol-acid reductoisomerase: Y590_00875.
3. 3-Hydroxy-3-methyl-2-oxobutanoic acid => (R)-2,3-Dihydroxy-3-methylbutanoate. (R)-2,3-Dihydroxy-3-methylbutanoate + NADP+ <=> 3-Hydroxy-3-methyl-2-oxobutanoic acid + NADPH + H+ (R04440, EC 1.1.1.86). Catalysed by ketol-acid reductoisomerase: Y590_00875.
- Alternative to steps 2-3: (S)-2-Acetolactate => (R)-2,3-Dihydroxy-3-methylbutanoate. (R)-2,3-Dihydroxy-3-methylbutanoate + NADP+ <=> (S)-2-Acetolactate + NADPH + H+ (R04439, EC 1.1.1.86). Catalysed by ketol-acid reductoisomerase: Y590_00875.
4. (R)-2,3-Dihydroxy-3-methylbutanoate => 3-Methyl-2-oxobutanoic acid. (R)-2,3-Dihydroxy-3-methylbutanoate <=> 3-Methyl-2-oxobutanoic acid + H2O (R04441, EC 4.2.1.9). Catalysed by dihydroxy-acid dehydratase: Y590_09295, Y590_12855.
5. 3-Methyl-2-oxobutanoic acid <=> L-Valine. L-Valine + 2-Oxoglutarate <=> 3-Methyl-2-oxobutanoic acid + L-Glutamate (R01214, EC 2.6.1.42). Catalysed by branched-chain amino acid aminotransferase: Y590_12360, Y590_19420, Y590_23555.
6. New starting compound: 2-Oxobutanoate => (S)-2-Aceto-2-hydroxybutanoate. Pyruvate + 2-Oxobutanoate <=> (S)-2-Aceto-2-hydroxybutanoate + CO2 (R08648, EC 2.2.1.6). Catalysed by acetolactate synthase I/II/III large subunit: Y590_23545, Y590_24880; acetolactate synthase I/III small subunit: Y590_24890.
7. (S)-2-Aceto-2-hydroxybutanoate <=> (R)-3-Hydroxy-3-methyl-2-oxopentanoate (R05069, EC 1.1.1.86). Catalysed by ketol-acid reductoisomerase: Y590_00875.
8. (R)-3-Hydroxy-3-methyl-2-oxopentanoate => (R)-2,3-Dihydroxy-3-methylpentanoate. (R)-2,3-Dihydroxy-3-methylpentanoate + NADP+ <=> (R)-3-Hydroxy-3-methyl-2-oxopentanoate + NADPH + H+ (R05068, EC 1.1.1.86). Catalysed by ketol-acid reductoisomerase: Y590_00875.
9. (R)-2,3-Dihydroxy-3-methylpentanoate => (S)-3-Methyl-2-oxopentanoic acid. (R)-2,3-Dihydroxy-3-methylpentanoate <=> (S)-3-Methyl-2-oxopentanoic acid + H2O (R05070, EC 4.2.1.9). Catalysed by dihydroxy-acid dehydratase: Y590_09295, Y590_12855.
10. (S)-3-Methyl-2-oxopentanoic acid <=> L-Isoleucine. L-Isoleucine + 2-Oxoglutarate <=> (S)-3-Methyl-2-oxopentanoic acid + L-Glutamate (R02199, EC 2.6.1.42). Catalysed by branched-chain amino acid aminotransferase: Y590_12360, Y590_19420, Y590_23555.

[Reaction sequence 2]
1. L-Aspartate => 4-Phospho-L-aspartate. ATP + L-Aspartate <=> ADP + 4-Phospho-L-aspartate (R00480, EC 2.7.2.4). Catalysed by aspartate kinase: Y590_03800.
2. 4-Phospho-L-aspartate => L-Aspartate 4-semialdehyde. L-Aspartate 4-semialdehyde + Orthophosphate + NADP+ <=> 4-Phospho-L-aspartate + NADPH + H+ (R02291, EC 1.2.1.11). Catalysed by aspartate-semialdehyde dehydrogenase: Y590_12985.
3. L-Aspartate 4-semialdehyde => (2S,4S)-4-Hydroxy-2,3,4,5-tetrahydrodipicolinate. L-Aspartate 4-semialdehyde + Pyruvate <=> (2S,4S)-4-Hydroxy-2,3,4,5-tetrahydrodipicolinate + H2O (R10147, EC 4.3.3.7). Catalysed by 4-hydroxy-tetrahydrodipicolinate synthase: Y590_02540, Y590_15575.
4. (2S,4S)-4-Hydroxy-2,3,4,5-tetrahydrodipicolinate => 2,3,4,5-Tetrahydrodipicolinate. 2,3,4,5-Tetrahydrodipicolinate + NAD+ + H2O <=> (2S,4S)-4-Hydroxy-2,3,4,5-tetrahydrodipicolinate + NADH + H+ (R04198, EC 1.17.1.8). Catalysed by 4-hydroxy-tetrahydrodipicolinate reductase: Y590_11950. Alternatively: 2,3,4,5-Tetrahydrodipicolinate + NADP+ + H2O <=> (2S,4S)-4-Hydroxy-2,3,4,5-tetrahydrodipicolinate + NADPH + H+ (R04199, EC 1.17.1.8). Catalysed by 4-hydroxy-tetrahydrodipicolinate reductase: Y590_11950.
5. 2,3,4,5-Tetrahydrodipicolinate => N-Succinyl-2-L-amino-6-oxoheptanedioate. Succinyl-CoA + 2,3,4,5-Tetrahydrodipicolinate + H2O <=> CoA + N-Succinyl-2-L-amino-6-oxoheptanedioate (R04365, EC 2.3.1.117). Catalysed by 2,3,4,5-tetrahydropyridine-2,6-dicarboxylate N-succinyltransferase: Y590_07355.
6. N-Succinyl-2-L-amino-6-oxoheptanedioate => N-Succinyl-LL-2,6-diaminoheptanedioate. N-Succinyl-LL-2,6-diaminoheptanedioate + 2-Oxoglutarate <=> N-Succinyl-2-L-amino-6-oxoheptanedioate + L-Glutamate (R04475, EC 2.6.1.17). Catalysed by acetylornithine/N-succinyldiaminopimelate aminotransferase: Y590_20305; N-succinyldiaminopimelate aminotransferase: Y590_12000.
7. N-Succinyl-LL-2,6-diaminoheptanedioate => LL-2,6-Diaminoheptanedioate. N-Succinyl-LL-2,6-diaminoheptanedioate + H2O <=> Succinate + LL-2,6-Diaminoheptanedioate (R02734, EC 3.5.1.18). Catalysed by succinyl-diaminopimelate desuccinylase: Y590_07685.
8. LL-2,6-Diaminoheptanedioate <=> meso-2,6-Diaminoheptanedioate (R02735, EC 5.1.1.7). Catalysed by diaminopimelate epimerase: Y590_13075.
9. meso-2,6-Diaminoheptanedioate => L-Lysine. meso-2,6-Diaminoheptanedioate <=> L-Lysine + CO2 (R00451, EC 4.1.1.20). Catalysed by diaminopimelate decarboxylase: Y590_08540, Y590_16820.

[Reaction sequence 3 (genes listed for only part of it)]
1. L-Aspartate => 4-Phospho-L-aspartate. Reaction R00480 (Y590_03800), as in step 1 of reaction sequence 2.
2. 4-Phospho-L-aspartate => L-Aspartate 4-semialdehyde. Reaction R02291 (Y590_12985), as in step 2 of reaction sequence 2.
3. L-Aspartate 4-semialdehyde => L-Homoserine. L-Homoserine + NAD+ <=> L-Aspartate 4-semialdehyde + NADH + H+ (R01773, EC 1.1.1.3). Catalysed by homoserine dehydrogenase: Y590_09365. Alternatively: L-Homoserine + NADP+ <=> L-Aspartate 4-semialdehyde + NADPH + H+ (R01775, EC 1.1.1.3). Catalysed by homoserine dehydrogenase: Y590_09365.
4. L-Homoserine => O-Succinyl-L-homoserine. Succinyl-CoA + L-Homoserine <=> CoA + O-Succinyl-L-homoserine (R01777, EC 2.3.1.46). Catalysed by homoserine O-acetyltransferase/O-succinyltransferase: Y590_08410, Y590_16560, Y590_20265; homoserine O-succinyltransferase/O-acetyltransferase: Y590_23570.
5. O-Succinyl-L-homoserine => L-Cystathionine. O-Succinyl-L-homoserine + L-Cysteine <=> L-Cystathionine + Succinate (R03260, EC 2.5.1.48). Catalysed by cystathionine gamma-synthase: Y590_13800.
6. From the product of step 3: L-Homoserine => O-Phospho-L-homoserine. ATP + L-Homoserine <=> ADP + O-Phospho-L-homoserine (R01771, EC 2.7.1.39). Catalysed by homoserine kinase type II: Y590_12395.
7. O-Phospho-L-homoserine => L-Cystathionine. Reaction R13363. No gene is listed for this step.
8. L-Cystathionine => L-Homocysteine. L-Cystathionine + H2O <=> L-Homocysteine + Ammonia + Pyruvate (R01286, EC 4.4.1.13). Catalysed by cysteine-S-conjugate beta-lyase: Y590_21235.
9. L-Homocysteine => L-Methionine. 5-Methyltetrahydrofolate + L-Homocysteine <=> Tetrahydrofolate + L-Methionine (R00946, EC 2.1.1.13). Catalysed by 5-methyltetrahydrofolate--homocysteine methyltransferase: Y590_07490.

[Reaction sequence 4]
1. 5-Phospho-alpha-D-ribose 1-diphosphate => 1-(5-Phospho-D-ribosyl)-ATP. 1-(5-Phospho-D-ribosyl)-ATP + Diphosphate <=> ATP + 5-Phospho-alpha-D-ribose 1-diphosphate (R01071, EC 2.4.2.17). Catalysed by ATP phosphoribosyltransferase: Y590_06990; ATP phosphoribosyltransferase regulatory subunit: Y590_06995.
2. 1-(5-Phospho-D-ribosyl)-ATP => Phosphoribosyl-AMP. 1-(5-Phospho-D-ribosyl)-ATP + H2O <=> Phosphoribosyl-AMP + Diphosphate (R04035, EC 3.6.1.31). Catalysed by phosphoribosyl-ATP pyrophosphohydrolase: Y590_12190.
3. Phosphoribosyl-AMP => 5-(5-Phospho-D-ribosylaminoformimino)-1-(5-phosphoribosyl)-imidazole-4-carboxamide. Phosphoribosyl-AMP + H2O <=> 5-(5-Phospho-D-ribosylaminoformimino)-1-(5-phosphoribosyl)-imidazole-4-carboxamide (R04037, EC 3.5.4.19). Catalysed by phosphoribosyl-AMP cyclohydrolase: Y590_10880.
4. 5-(5-Phospho-D-ribosylaminoformimino)-1-(5-phosphoribosyl)-imidazole-4-carboxamide <=> N-(5'-Phospho-D-1'-ribulosylformimino)-5-amino-1-(5''-phospho-D-ribosyl)-4-imidazolecarboxamide (R04640, EC 5.3.1.16). Catalysed by phosphoribosylformimino-5-aminoimidazole carboxamide ribotide isomerase: Y590_08790, Y590_12180.
5. N-(5'-Phospho-D-1'-ribulosylformimino)-5-amino-1-(5''-phospho-D-ribosyl)-4-imidazolecarboxamide => D-erythro-1-(Imidazol-4-yl)glycerol 3-phosphate. N-(5'-Phospho-D-1'-ribulosylformimino)-5-amino-1-(5''-phospho-D-ribosyl)-4-imidazolecarboxamide + L-Glutamine <=> D-erythro-1-(Imidazol-4-yl)glycerol 3-phosphate + 1-(5'-Phosphoribosyl)-5-amino-4-imidazolecarboxamide + L-Glutamate (R04558, EC 4.3.2.10). Catalysed by imidazole glycerol-phosphate synthase subunit HisF: Y590_12185; imidazole glycerol-phosphate synthase subunit HisH: Y590_12175.
6. D-erythro-1-(Imidazol-4-yl)glycerol 3-phosphate => 3-(Imidazol-4-yl)-2-oxopropyl phosphate. D-erythro-1-(Imidazol-4-yl)glycerol 3-phosphate <=> 3-(Imidazol-4-yl)-2-oxopropyl phosphate + H2O (R03457, EC 4.2.1.19). Catalysed by imidazoleglycerol-phosphate dehydratase: hisB (Y590_12165).
7. 3-(Imidazol-4-yl)-2-oxopropyl phosphate => L-Histidinol phosphate. L-Histidinol phosphate + 2-Oxoglutarate <=> 3-(Imidazol-4-yl)-2-oxopropyl phosphate + L-Glutamate (R03243, EC 2.6.1.9). Catalysed by histidinol-phosphate aminotransferase: Y590_07450.
8. L-Histidinol phosphate => L-Histidinol. L-Histidinol phosphate + H2O <=> L-Histidinol + Orthophosphate (R03013, EC 3.1.3.15). Catalysed by histidinol-phosphatase: Y590_18620, Y590_23340.
9. L-Histidinol => L-Histidinal. L-Histidinol + NAD+ <=> L-Histidinal + NADH + H+ (R03012, EC 1.1.1.23). Catalysed by histidinol dehydrogenase: Y590_09475.
10. L-Histidinal => L-Histidine. L-Histidinal + H2O + NAD+ <=> L-Histidine + NADH + H+ (R01163, EC 1.1.1.23). Catalysed by histidinol dehydrogenase: Y590_09475.

[Reaction sequence 5]
1. Phosphoenolpyruvate + D-Erythrose 4-phosphate => 2-Dehydro-3-deoxy-D-arabino-heptonate 7-phosphate. Phosphoenolpyruvate + D-Erythrose 4-phosphate + H2O <=> 2-Dehydro-3-deoxy-D-arabino-heptonate 7-phosphate + Orthophosphate (R01826, EC 2.5.1.54). Catalysed by 3-deoxy-7-phosphoheptulonate synthase: Y590_09530.
2. 2-Dehydro-3-deoxy-D-arabino-heptonate 7-phosphate => 3-Dehydroquinate. 2-Dehydro-3-deoxy-D-arabino-heptonate 7-phosphate <=> 3-Dehydroquinate + Orthophosphate (R03083, EC 4.2.3.4). Catalysed by shikimate kinase / 3-dehydroquinate synthase: Y590_07725.
3. 3-Dehydroquinate => 3-Dehydroshikimate. 3-Dehydroquinate <=> 3-Dehydroshikimate + H2O (R03084, EC 4.2.1.10). Catalysed by 3-dehydroquinate dehydratase II: Y590_04580.
4. 3-Dehydroshikimate => Shikimate. Shikimate + NADP+ <=> 3-Dehydroshikimate + NADPH + H+ (R02413, EC 1.1.1.25). Catalysed by shikimate dehydrogenase: Y590_06945.
5. Shikimate => Shikimate 3-phosphate. ATP + Shikimate <=> ADP + Shikimate 3-phosphate (R02412, EC 2.7.1.71). Catalysed by shikimate kinase / 3-dehydroquinate synthase: Y590_07725.
6. Shikimate 3-phosphate => 5-O-(1-Carboxyvinyl)-3-phosphoshikimate. Phosphoenolpyruvate + Shikimate 3-phosphate <=> Orthophosphate + 5-O-(1-Carboxyvinyl)-3-phosphoshikimate (R03460, EC 2.5.1.19). Catalysed by 3-phosphoshikimate 1-carboxyvinyltransferase: Y590_10205.
7. 5-O-(1-Carboxyvinyl)-3-phosphoshikimate => Chorismate. 5-O-(1-Carboxyvinyl)-3-phosphoshikimate <=> Chorismate + Orthophosphate (R01714, EC 4.2.3.5). Catalysed by chorismate synthase: Y590_14495.

[Reaction sequence 6]
1. Chorismate => Anthranilate. Chorismate + Ammonia <=> Anthranilate + Pyruvate + H2O (R00985, EC 4.1.3.27). Catalysed by anthranilate synthase component I: Y590_23885; anthranilate synthase component II: Y590_23895. Alternatively: Chorismate + L-Glutamine <=> Anthranilate + Pyruvate + L-Glutamate (R00986, EC 4.1.3.27). Catalysed by anthranilate synthase component I: Y590_23885; anthranilate synthase component II: Y590_23895.
2. Anthranilate => N-(5-Phospho-D-ribosyl)anthranilate. N-(5-Phospho-D-ribosyl)anthranilate + Diphosphate <=> Anthranilate + 5-Phospho-alpha-D-ribose 1-diphosphate (R01073, EC 2.4.2.18). Catalysed by anthranilate phosphoribosyltransferase: trpD (Y590_23900).
3. N-(5-Phospho-D-ribosyl)anthranilate <=> 1-(2-Carboxyphenylamino)-1-deoxy-D-ribulose 5-phosphate (R03509, EC 5.3.1.24). Catalysed by phosphoribosylanthranilate isomerase: Y590_00210.
4. 1-(2-Carboxyphenylamino)-1-deoxy-D-ribulose 5-phosphate => Indoleglycerol phosphate. 1-(2-Carboxyphenylamino)-1-deoxy-D-ribulose 5-phosphate <=> Indoleglycerol phosphate + CO2 + H2O (R03508, EC 4.1.1.48). Catalysed by indole-3-glycerol phosphate synthase: trpC (Y590_23905).
5. Indoleglycerol phosphate => L-Tryptophan. L-Serine + Indoleglycerol phosphate <=> L-Tryptophan + D-Glyceraldehyde 3-phosphate + H2O (R02722, EC 4.2.1.20). Catalysed by tryptophan synthase alpha chain: trpA (Y590_22665); tryptophan synthase beta chain: Y590_00205.

[Reaction sequence 7]
1. L-Glutamate => N-Acetyl-L-glutamate. Acetyl-CoA + L-Glutamate <=> CoA + N-Acetyl-L-glutamate (R00259, EC 2.3.1.1). Catalysed by glutamate N-acetyltransferase / amino-acid N-acetyltransferase: Y590_01030.
2. N-Acetyl-L-glutamate => N-Acetyl-L-glutamate 5-phosphate. ATP + N-Acetyl-L-glutamate <=> ADP + N-Acetyl-L-glutamate 5-phosphate (R02649, EC 2.7.2.8). Catalysed by acetylglutamate kinase: Y590_11295.
3. N-Acetyl-L-glutamate 5-phosphate => N-Acetyl-L-glutamate 5-semialdehyde. N-Acetyl-L-glutamate 5-semialdehyde + Orthophosphate + NADP+ <=> N-Acetyl-L-glutamate 5-phosphate + NADPH + H+ (R03443, EC 1.2.1.38). Catalysed by N-acetyl-gamma-glutamyl-phosphate reductase: Y590_22825.
4. N-Acetyl-L-glutamate 5-semialdehyde => N-Acetylornithine. N-Acetylornithine + 2-Oxoglutarate <=> N-Acetyl-L-glutamate 5-semialdehyde + L-Glutamate (R02283, EC 2.6.1.11). Catalysed by acetylornithine/N-succinyldiaminopimelate aminotransferase: Y590_20305.
5. N-Acetylornithine => L-Ornithine. N-Acetylornithine + H2O <=> Acetate + L-Ornithine (R00669, EC 3.5.1.16). Catalysed by acetylornithine deacetylase: Y590_01330. Alternatively: N-Acetylornithine + L-Glutamate <=> L-Ornithine + N-Acetyl-L-glutamate (R02282, EC 2.3.1.35). Catalysed by glutamate N-acetyltransferase / amino-acid N-acetyltransferase: Y590_01030.

[Reaction sequence 8]
1. Glycerone phosphate <=> D-Glyceraldehyde 3-phosphate. D-Glyceraldehyde 3-phosphate <=> Glycerone phosphate (R01015, EC 5.3.1.1). Catalysed by triosephosphate isomerase (TIM): Y590_23875.
2. D-Glyceraldehyde 3-phosphate <=> 3-Phospho-D-glyceroyl phosphate. D-Glyceraldehyde 3-phosphate + Orthophosphate + NAD+ <=> 3-Phospho-D-glyceroyl phosphate + NADH + H+ (R01061, EC 1.2.1.12). Catalysed by glyceraldehyde 3-phosphate dehydrogenase (phosphorylating): gapA (Y590_11415).
3. 3-Phospho-D-glyceroyl phosphate <=> 3-Phospho-D-glycerate. ATP + 3-Phospho-D-glycerate <=> ADP + 3-Phospho-D-glyceroyl phosphate (R01512, EC 2.7.2.3). Catalysed by phosphoglycerate kinase: pgk (Y590_11425).
4. 3-Phospho-D-glycerate <=> 2-Phospho-D-glycerate. 2-Phospho-D-glycerate <=> 3-Phospho-D-glycerate (R01518, EC 5.4.2.11). Catalysed by 2,3-bisphosphoglycerate-dependent phosphoglycerate mutase: Y590_11945.
5. 2-Phospho-D-glycerate <=> Phosphoenolpyruvate. 2-Phospho-D-glycerate <=> Phosphoenolpyruvate + H2O (R00658, EC 4.2.1.11). Catalysed by enolase 1/2/3: eno (Y590_13430).
6. Phosphoenolpyruvate => Pyruvate. ATP + Pyruvate <=> ADP + Phosphoenolpyruvate (R00200, EC 2.7.1.40). Catalysed by pyruvate kinase: Y590_13210.

[Reaction sequence 9]
1. D-Fructose 6-phosphate + D-Glyceraldehyde 3-phosphate <=> D-Erythrose 4-phosphate + D-Xylulose 5-phosphate (R01067, EC 2.2.1.1). Catalysed by transketolase: Y590_09990, Y590_09995, Y590_22950.
2. D-Erythrose 4-phosphate + D-Fructose 6-phosphate <=> Sedoheptulose 7-phosphate + D-Glyceraldehyde 3-phosphate. Sedoheptulose 7-phosphate + D-Glyceraldehyde 3-phosphate <=> D-Erythrose 4-phosphate + D-Fructose 6-phosphate (R08575, EC 2.2.1.2). Catalysed by transaldolase / glucose-6-phosphate isomerase: Y590_22955.
3. Sedoheptulose 7-phosphate + D-Glyceraldehyde 3-phosphate <=> D-Ribose 5-phosphate + D-Xylulose 5-phosphate (R01641, EC 2.2.1.1). Catalysed by transketolase: Y590_09990, Y590_09995, Y590_22950.
4. D-Xylulose 5-phosphate <=> D-Ribulose 5-phosphate. D-Ribulose 5-phosphate <=> D-Xylulose 5-phosphate (R01529, EC 5.1.3.1). Catalysed by ribulose-phosphate 3-epimerase: Y590_03955.
5. D-Ribulose 5-phosphate <=> D-Ribose 5-phosphate. D-Ribose 5-phosphate <=> D-Ribulose 5-phosphate (R01056, EC 5.3.1.6). Catalysed by ribose 5-phosphate isomerase A: Y590_11070.

[Reaction sequence 10]
1. 3-Phospho-D-glycerate <=> 3-Phosphonooxypyruvate. 3-Phospho-D-glycerate + NAD+ <=> 3-Phosphonooxypyruvate + NADH + H+ (R01513, EC 1.1.1.95). Catalysed by D-3-phosphoglycerate dehydrogenase / 2-oxoglutarate reductase: Y590_00495, Y590_02355.
2. 3-Phosphonooxypyruvate <=> O-Phospho-L-serine. O-Phospho-L-serine + 2-Oxoglutarate <=> 3-Phosphonooxypyruvate + L-Glutamate (R04173, EC 2.6.1.52). Catalysed by phosphoserine aminotransferase: Y590_02350.
3. O-Phospho-L-serine => L-Serine. O-Phospho-L-serine + H2O <=> L-Serine + Orthophosphate (R00582, EC 3.1.3.3). Catalysed by phosphoserine phosphatase: Y590_12735.

[Reaction sequence 11]
1. Oxaloacetate + Acetyl-CoA => Citrate. Citrate + CoA <=> Acetyl-CoA + H2O + Oxaloacetate (R00351, EC 2.3.3.1). Catalysed by citrate synthase: gltA (Y590_23945).
2. Citrate => Isocitrate. Citrate <=> cis-Aconitate + H2O (R01325, EC 4.2.1.3). Catalysed by aconitate hydratase A / 2-methylisocitrate dehydratase: Y590_12630. Then: Isocitrate <=> cis-Aconitate + H2O (R01900, EC 4.2.1.3). Catalysed by aconitate hydratase A / 2-methylisocitrate dehydratase: Y590_12630. Alternatively: Citrate <=> Isocitrate (R01324, EC 4.2.1.3). Catalysed by aconitate hydratase A / 2-methylisocitrate dehydratase: Y590_12630.
3. Isocitrate => 2-Oxoglutarate. Isocitrate + NADP+ <=> Oxalosuccinate + NADPH + H+ (R01899, EC 1.1.1.42). Catalysed by isocitrate dehydrogenase: Y590_15310. Then: Oxalosuccinate <=> 2-Oxoglutarate + CO2 (R00268, EC 1.1.1.42). Catalysed by isocitrate dehydrogenase: Y590_15310. Alternatively: Isocitrate + NADP+ <=> 2-Oxoglutarate + CO2 + NADPH + H+ (R00267, EC 1.1.1.42). Catalysed by isocitrate dehydrogenase: Y590_15310.

[Reaction sequence 12]
1. L-Glutamate => L-Glutamyl 5-phosphate. ATP + L-Glutamate <=> ADP + L-Glutamyl 5-phosphate (R00239, EC 2.7.2.11). Catalysed by glutamate 5-kinase: Y590_13845.
2. L-Glutamyl 5-phosphate => L-Glutamate 5-semialdehyde. L-Glutamate 5-semialdehyde + Orthophosphate + NADP+ <=> L-Glutamyl 5-phosphate + NADPH + H+ (R03313, EC 1.2.1.41). Catalysed by glutamate-5-semialdehyde dehydrogenase: proA (Y590_13850).
3. L-Glutamate 5-semialdehyde => (S)-1-Pyrroline-5-carboxylate. L-Glutamate 5-semialdehyde <=> (S)-1-Pyrroline-5-carboxylate + H2O (R03314). Non-enzymatic.
4. (S)-1-Pyrroline-5-carboxylate => L-Proline. L-Proline + NADP+ <=> (S)-1-Pyrroline-5-carboxylate + NADPH + H+ (R01251, EC 1.5.1.2). Catalysed by pyrroline-5-carboxylate reductase: Y590_18720.

[Reaction sequence 13]
1. Carbamoyl phosphate + L-Ornithine => L-Citrulline. Carbamoyl phosphate + L-Ornithine <=> Orthophosphate + L-Citrulline (R01398, EC 2.1.3.3). Catalysed by ornithine carbamoyltransferase: Y590_20310.
2. L-Citrulline + L-Aspartate => N-(L-Arginino)succinate. ATP + L-Citrulline + L-Aspartate <=> AMP + Diphosphate + N-(L-Arginino)succinate (R01954, EC 6.3.4.5). Catalysed by argininosuccinate synthase: Y590_11045.
3. N-(L-Arginino)succinate => L-Arginine + Fumarate. N-(L-Arginino)succinate <=> Fumarate + L-Arginine (R01086, EC 4.3.2.1). Catalysed by argininosuccinate lyase: Y590_16075.

[Reaction sequence 14]
1. L-Serine => O-Acetyl-L-serine. L-Serine + Acetyl-CoA <=> O-Acetyl-L-serine + CoA (R00586, EC 2.3.1.30). Catalysed by serine O-acetyltransferase: Y590_04840, cysE (Y590_10100).
2. O-Acetyl-L-serine + Hydrogen sulfide => L-Cysteine. O-Acetyl-L-serine + Hydrogen sulfide <=> L-Cysteine + Acetate (R00897, EC 2.5.1.47). Catalysed by cysteine synthase: Y590_03875, Y590_06440.

[Reaction sequence 15]
1. Chorismate <=> Prephenate (R01715, EC 5.4.99.5). Catalysed by chorismate mutase: Y590_02310.
2. Prephenate => Phenylpyruvate. Prephenate <=> Phenylpyruvate + H2O + CO2 (R01373, EC 4.2.1.51). Catalysed by prephenate dehydratase: Y590_01170.
3. Phenylpyruvate => L-Phenylalanine. L-Phenylalanine + 2-Oxoglutarate <=> Phenylpyruvate + L-Glutamate (R00694, EC 2.6.1.1, 2.6.1.9). Catalysed by aspartate aminotransferase: Y590_09875; histidinol-phosphate aminotransferase: Y590_07450.

[Reaction sequence 16 (genes listed for only part of it)]
1. Pyruvate => (R)-2-Methylmalate. Reaction R07399. No gene is listed for this step.
2. (R)-2-Methylmalate => 2-Methylmaleate. (R)-2-Methylmalate <=> 2-Methylmaleate + H2O (R03896, EC 4.2.1.35). Catalysed by 3-isopropylmalate/(R)-2-methylmalate dehydratase large subunit: Y590_21945; 3-isopropylmalate/(R)-2-methylmalate dehydratase small subunit: Y590_00935.
3. 2-Methylmaleate => D-erythro-3-Methylmalate. 2-Methylmaleate + H2O <=> D-erythro-3-Methylmalate (R03898, EC 4.2.1.35). Catalysed by 3-isopropylmalate/(R)-2-methylmalate dehydratase large subunit: Y590_21945; 3-isopropylmalate/(R)-2-methylmalate dehydratase small subunit: Y590_00935.
4. D-erythro-3-Methylmalate => 2-Oxobutanoate. 2-Oxobutanoate + CO2 + NADH + H+ <=> D-erythro-3-Methylmalate + NAD+ (R00994, EC 1.1.1.85). Catalysed by 3-isopropylmalate dehydrogenase: Y590_12035.

[Further reactions]
- N-Acetyl-L-citrulline => L-Citrulline. N-Acetyl-L-citrulline + H2O <=> Acetate + L-Citrulline (R09107, EC 3.5.1.16). Catalysed by acetylornithine deacetylase: Y590_01330.
- L-Threonine => 2-Oxobutanoate. L-Threonine <=> 2-Oxobutanoate + Ammonia (R00996, EC 4.3.1.19). Catalysed by threonine dehydratase: Y590_14720.
- L-Methionine => S-Adenosyl-L-methionine. Orthophosphate + Diphosphate + S-Adenosyl-L-methionine <=> ATP + L-Methionine + H2O (R00177, EC 2.5.1.6). Catalysed by S-adenosylmethionine synthetase: Y590_16170.
- L-Arginine => L-Ornithine + Urea. L-Arginine + H2O <=> L-Ornithine + Urea (R00551, EC 3.5.3.1). Catalysed by arginase: Y590_01725.
- O-Phospho-L-homoserine => L-Threonine. O-Phospho-L-homoserine + H2O <=> L-Threonine + Orthophosphate (R01466, EC 4.2.3.1). Catalysed by threonine synthase: Y590_15900.
- D-Fructose 1,6-bisphosphate <=> D-Glyceraldehyde 3-phosphate. D-Fructose 1,6-bisphosphate <=> Glycerone phosphate + D-Glyceraldehyde 3-phosphate (R01068, EC 4.1.2.13). Catalysed by fructose-bisphosphate aldolase, class II: Y590_11430.
- Prephenate => 3-(4-Hydroxyphenyl)pyruvate. Prephenate + NAD+ <=> 3-(4-Hydroxyphenyl)pyruvate + CO2 + NADH + H+ (R01728, EC 1.3.1.12). Catalysed by cyclohexadieny/prephenate dehydrogenase: Y590_07445.
- 3-(4-Hydroxyphenyl)pyruvate => L-Tyrosine. L-Tyrosine + 2-Oxoglutarate <=> 3-(4-Hydroxyphenyl)pyruvate + L-Glutamate (R00734, EC 2.6.1.1, 2.6.1.9). Catalysed by aspartate aminotransferase: Y590_09875; histidinol-phosphate aminotransferase: Y590_07450.
- L-Arogenate => L-Tyrosine. L-Arogenate + NAD+ <=> L-Tyrosine + CO2 + NADH + H+ (R00732, EC 1.3.1.43). Catalysed by cyclohexadieny/prephenate dehydrogenase: Y590_07445.
- L-Arogenate => L-Phenylalanine. L-Arogenate <=> L-Phenylalanine + H2O + CO2 (R00691, EC 4.2.1.51). Catalysed by prephenate dehydratase: Y590_01170.
- D-Ribose 5-phosphate => 5-Phospho-alpha-D-ribose 1-diphosphate. ATP + D-Ribose 5-phosphate <=> AMP + 5-Phospho-alpha-D-ribose 1-diphosphate (R01049, EC 2.7.6.1). Catalysed by ribose-phosphate pyrophosphokinase: Y590_19080.
- 3-Methyl-2-oxobutanoic acid => alpha-Isopropylmalate. alpha-Isopropylmalate + CoA <=> Acetyl-CoA + 3-Methyl-2-oxobutanoic acid + H2O (R01213, EC 2.3.3.13). Catalysed by 2-isopropylmalate synthase: Y590_12850.
- alpha-Isopropylmalate => (2R,3S)-3-Isopropylmalate. (2R,3S)-3-Isopropylmalate <=> alpha-Isopropylmalate (R10170, EC 4.2.1.33). Catalysed by 3-isopropylmalate/(R)-2-methylmalate dehydratase large subunit: Y590_21945; 3-isopropylmalate/(R)-2-methylmalate dehydratase small subunit: Y590_00935.
- (2R,3S)-3-Isopropylmalate => 4-Methyl-2-oxopentanoate. (2R,3S)-3-Isopropylmalate + NAD+ <=> 4-Methyl-2-oxopentanoate + CO2 + NADH + H+ (R10052, EC 1.1.1.85). Catalysed by 3-isopropylmalate dehydrogenase: Y590_12035.
- L-Aspartate <=> Oxaloacetate. L-Aspartate + 2-Oxoglutarate <=> Oxaloacetate + L-Glutamate (R00355, EC 2.6.1.1). Catalysed by aspartate aminotransferase: Y590_09875.
- L-Aspartate => L-Asparagine. ATP + L-Aspartate + L-Glutamine + H2O <=> AMP + Diphosphate + L-Asparagine + L-Glutamate (R00578, EC 6.3.5.4). Catalysed by asparagine synthase (glutamine-hydrolysing): Y590_24900.
- L-Glutamate => L-Glutamine. ATP + L-Glutamate + Ammonia <=> ADP + Orthophosphate + L-Glutamine (R00253, EC 6.3.1.2). Catalysed by glutamine synthetase: Y590_11465, glnA (Y590_11470), Y590_18500.
- L-Glutamine => L-Glutamate. 2 L-Glutamate + NADP+ <=> L-Glutamine + 2-Oxoglutarate + NADPH + H+ (R00114, EC 1.4.1.13). Catalysed by glutamate synthase (NADPH) large chain: Y590_15960; glutamate synthase (NADPH) small chain: gltD (Y590_15965).
- L-Threonine <=> Glycine. L-Threonine <=> Glycine + Acetaldehyde (R00751, EC 4.1.2.48). Catalysed by threonine aldolase: Y590_15205, Y590_23800.
- Glycine <=> L-Serine. 5,10-Methylenetetrahydrofolate + Glycine + H2O <=> Tetrahydrofolate + L-Serine (R00945, EC 2.1.2.1). Catalysed by glycine hydroxymethyltransferase: Y590_15480.
- L-Serine => Pyruvate. L-Serine <=> Pyruvate + Ammonia (R00220, EC 4.3.1.17, 4.3.1.19). Catalysed by L-serine dehydratase: Y590_18575; threonine dehydratase: Y590_14720.
- L-Ornithine => L-Proline. L-Ornithine <=> L-Proline + Ammonia (R00671, EC 4.3.1.12). Catalysed by ornithine cyclodeaminase: Y590_13520.
- (S)-1-Pyrroline-5-carboxylate => L-Proline. L-Proline + NAD+ <=> (S)-1-Pyrroline-5-carboxylate + NADH + H+ (R01248, EC 1.5.1.2). Catalysed by pyrroline-5-carboxylate reductase: Y590_18720.
- O-Phospho-L-serine => L-Cysteine. O-Phospho-L-serine + Hydrogen sulfide <=> L-Cysteine + Orthophosphate (R07274, EC 2.5.1.47). Catalysed by cysteine synthase: Y590_03875, Y590_06440.
- L-Histidinol => L-Histidine. L-Histidinol + 2 NAD+ + H2O <=> L-Histidine + 2 NADH + 2 H+ (R01158, EC 1.1.1.23). Catalysed by histidinol dehydrogenase: Y590_09475.
- L-Leucine <=> 4-Methyl-2-oxopentanoate. L-Leucine + 2-Oxoglutarate <=> 4-Methyl-2-oxopentanoate + L-Glutamate (R01090, EC 2.6.1.42). Catalysed by branched-chain amino acid aminotransferase: Y590_12360, Y590_19420, Y590_23555.

The pathway described above: Biosynthesis of amino acids - Methylobacterium sp. AMS5
KEGG pathway meta01230
Class: Pathway map

[Modules complete in this genome]
- Valine/isoleucine biosynthesis, pyruvate => valine / 2-oxobutanoate => isoleucine (M00019)
- Serine biosynthesis, glycerate-3P => serine (M00020)
- Cysteine biosynthesis, serine => cysteine (M00021)
- Shikimate pathway, phosphoenolpyruvate + erythrose-4P => chorismate (M00022)
- Tryptophan biosynthesis, chorismate => tryptophan (M00023)
- Histidine biosynthesis, PRPP => histidine (M00026)
- Ornithine biosynthesis, glutamate => ornithine (M00028)
- Citrate cycle, first carbon oxidation, oxaloacetate => 2-oxoglutarate (M00010)
- Glycolysis, core module involving three-carbon compounds (M00002)
- PRPP biosynthesis, ribose-5P => PRPP (M00005)
- Pentose phosphate pathway, non-oxidative phase, fructose-6P => ribose-5P (M00007)
- Proline biosynthesis, glutamate => proline (M00015)
- Lysine biosynthesis, succinyl-DAP pathway, aspartate => lysine (M00016)
- Methionine biosynthesis, aspartate => homoserine => methionine (M00017)
- Threonine biosynthesis, aspartate => homoserine => threonine (M00018)
- Isoleucine biosynthesis, threonine => 2-oxobutanoate => isoleucine (M00570)
- Leucine biosynthesis, 2-oxoisovalerate => 2-oxoisocaproate (M00432)
- Arginine biosynthesis, ornithine => arginine (M00844)
